Pathway: Glutathione metabolism - Francisella tularensis subsp. holarctica LVS
KEGG pathway ftl00480
Organism: Francisella tularensis subsp. holarctica LVS (Prokaryotes > Bacteria > other Gammaproteobacteria > Francisella)
The steps and any description are KEGG's general ones. This genome's genes are matched to them by orthology.
Class: Metabolism > Metabolism of other amino acids

## Glutathione biosynthesis, glutamate => glutathione (module M00118, complete in this genome)
1. L-Glutamate => gamma-L-Glutamyl-L-cysteine. ATP + L-Glutamate + L-Cysteine <=> ADP + Orthophosphate + gamma-L-Glutamyl-L-cysteine (R00894, EC 6.3.2.2). Catalysed by glutamate---cysteine ligase: FTL_1304.
2. gamma-L-Glutamyl-L-cysteine => Glutathione. ATP + gamma-L-Glutamyl-L-cysteine + Glycine <=> ADP + Orthophosphate + Glutathione (R00497, EC 6.3.2.3). Catalysed by glutathione synthase: FTL_1284.

## Further reactions
- NADPH + Glutathione disulfide => NADP+ + Glutathione. 2 Glutathione + NADP+ <=> Glutathione disulfide + NADPH + H+ (R00115, EC 1.8.1.7). Catalysed by glutathione reductase (NADPH): FTL_1248.
- Glutathione => Glutathione disulfide. Hydrogen peroxide + 2 Glutathione <=> Glutathione disulfide + 2 H2O (R00274, EC 1.11.1.9). Catalysed by glutathione peroxidase: FTL_1383.
- Glutathione => Cys-Gly + L-Glutamate. Glutathione + H2O <=> Cys-Gly + L-Glutamate (R00494, EC 3.4.19.13). Catalysed by gamma-glutamyltranspeptidase / glutathione hydrolase: FTL_0766.
- Cys-Gly => Glycine + L-Cysteine. Cys-Gly + H2O <=> L-Cysteine + Glycine (R00899, EC 3.4.11.1, 3.4.11.2). Catalysed by leucyl aminopeptidase: FTL_1108, FTL_1479; aminopeptidase N: FTL_1956.
- Glutathione + L-Amino acid => (5-L-Glutamyl)-L-amino acid + Cys-Gly. Glutathione + L-Amino acid <=> Cys-Gly + (5-L-Glutamyl)-L-amino acid (R01262, EC 2.3.2.2). Catalysed by gamma-glutamyltranspeptidase / glutathione hydrolase: FTL_0766.
- R-S-Glutathione => R-S-Cysteinylglycine + L-Glutamate. R-S-Glutathione + H2O <=> R-S-Cysteinylglycine + L-Glutamate (R03916, EC 2.3.2.2). Catalysed by gamma-glutamyltranspeptidase / glutathione hydrolase: FTL_0766.
- R-S-Cysteinylglycine => S-Substituted L-cysteine + Glycine. R-S-Cysteinylglycine + H2O <=> S-Substituted L-cysteine + Glycine (R04951, EC 3.4.11.1, 3.4.11.2). Catalysed by leucyl aminopeptidase: FTL_1108, FTL_1479; aminopeptidase N: FTL_1956.
- NADP+ => NADPH. Isocitrate + NADP+ <=> 2-Oxoglutarate + CO2 + NADPH + H+ (R00267, EC 1.1.1.42). Catalysed by isocitrate dehydrogenase: FTL_0588.
- Putrescine => Spermidine. S-Adenosylmethioninamine + Putrescine <=> 5'-Methylthioadenosine + Spermidine (R01920, EC 2.5.1.16). Catalysed by spermidine synthase: FTL_0500.
- Cadaverine => Aminopropylcadaverine. S-Adenosylmethioninamine + Cadaverine <=> 5'-Methylthioadenosine + Aminopropylcadaverine (R08359, EC 2.5.1.16). Catalysed by spermidine synthase: FTL_0500.

## Modules complete in this genome
- Glutathione biosynthesis, glutamate => glutathione (M00118)
